# Biosynthesis of secondary metabolites - Arsenophonus apicola aApi_AU (part 2 of 2)
KEGG pathway aapc01110
Organism: Arsenophonus apicola aApi_AU (Prokaryotes > Bacteria > Enterobacteria > Arsenophonus)
The steps and any description are KEGG's general ones. This genome's genes are matched to them by orthology.
Only part of this genome's gene assignments is listed here.

Further reactions
  Acyl-carrier protein + Malonyl-CoA <=> Malonyl-[acyl-carrier protein]. Malonyl-CoA + Acyl-carrier protein <=> CoA + Malonyl-[acyl-carrier protein] (R01626, EC 2.3.1.39). Catalysed by [acyl-carrier-protein] S-malonyltransferase: fabD (QG404_06980).
  Acetyl-CoA <=> Malonyl-CoA. ATP + Acetyl-CoA + HCO3- <=> ADP + Orthophosphate + Malonyl-CoA (R00742, EC 6.4.1.2). Catalysed by acetyl-CoA carboxylase, biotin carboxylase subunit: accC (QG404_13325); acetyl-CoA carboxylase carboxyl transferase subunit alpha: accA (QG404_03825); acetyl-CoA carboxylase carboxyl transferase subunit beta: accD (QG404_06190); acetyl-CoA carboxylase biotin carboxyl carrier protein: accB (QG404_13320).
  Acetate <=> Acetyl-CoA. ATP + Acetate + CoA <=> AMP + Diphosphate + Acetyl-CoA (R00235, EC 6.2.1.1). Catalysed by acetyl-CoA synthetase: acs (QG404_01280).
  Propanoyl-CoA + Acetyl-CoA <=> 2-Methylacetoacetyl-CoA. Propanoyl-CoA + Acetyl-CoA <=> CoA + 2-Methylacetoacetyl-CoA (R00927, EC 2.3.1.16). Catalysed by acetyl-CoA acyltransferase: fadI, fadA.
  Malonyl-CoA <=> Dodecanoyl-[acyl-carrier protein]. Malonyl-CoA + Acetyl-CoA <=> Dodecanoyl-[acyl-carrier protein] (R11671). Catalysed by 3-oxoacyl-[acyl-carrier protein] reductase: fabG (QG404_06985); enoyl-[acyl-carrier protein] reductase I: fabI (QG404_08010); [acyl-carrier-protein] S-malonyltransferase: fabD.
  L-Aspartate <=> Oxaloacetate. L-Aspartate + 2-Oxoglutarate <=> Oxaloacetate + L-Glutamate (R00355, EC 2.6.1.1). Catalysed by aspartate aminotransferase: QG404_10170.
  Oxaloacetate <=> Phosphoenolpyruvate. ATP + Oxaloacetate <=> ADP + Phosphoenolpyruvate + CO2 (R00341, EC 4.1.1.49). Catalysed by phosphoenolpyruvate carboxykinase (ATP): pckA (QG404_01370).
  Pyruvate <=> Phosphoenolpyruvate. ATP + Pyruvate + H2O <=> AMP + Phosphoenolpyruvate + Orthophosphate (R00199, EC 2.7.9.2). Catalysed by pyruvate, water dikinase: ppsA (QG404_07840).
  Pyruvate <=> Phosphoenolpyruvate. ATP + Pyruvate <=> ADP + Phosphoenolpyruvate (R00200, EC 2.7.1.40). Catalysed by pyruvate kinase: pykF (QG404_07930), pyk (QG404_08750).
  Pyruvate <=> Acetyl-CoA. Pyruvate + CoA + NAD+ <=> Acetyl-CoA + CO2 + NADH + H+ (R00209, EC 1.2.1.104). Catalysed by pyruvate dehydrogenase E1 component: aceE (QG404_05030); dihydrolipoyl dehydrogenase: lpdA; pyruvate dehydrogenase E2 component (dihydrolipoyllysine-residue acetyltransferase): aceF (QG404_05035).
  Pyruvate <=> Acetyl-CoA. 2 Reduced ferredoxin + Acetyl-CoA + CO2 + 2 H+ <=> 2 Oxidized ferredoxin + Pyruvate + CoA (R01196, EC 1.2.7.1). Catalysed by pyruvate-ferredoxin/flavodoxin oxidoreductase: nifJ (QG404_06030).
  4-Coumarate <=> 4-Hydroxystyrene. 4-Coumarate <=> 4-Hydroxystyrene + CO2 (R02952, EC 4.1.1.102). Catalysed by flavin prenyltransferase: QG404_06215.
  L-Tyrosine <=> 3-(4-Hydroxyphenyl)pyruvate. L-Tyrosine + 2-Oxoglutarate <=> 3-(4-Hydroxyphenyl)pyruvate + L-Glutamate (R00734, EC 2.6.1.1, 2.6.1.57). Catalysed by aspartate aminotransferase: QG404_10170; aromatic-amino-acid transaminase: QG404_12360.
  Dimethylallyl diphosphate <=> tRNA containing 6-isopentenyladenosine. Dimethylallyl diphosphate + tRNA adenine <=> Diphosphate + tRNA containing 6-isopentenyladenosine (R01122, EC 2.5.1.75). Catalysed by tRNA dimethylallyltransferase: miaA (QG404_02270).
  Dimethylallyl diphosphate <=> 1-Hydroxy-2-methyl-2-butenyl 4-diphosphate. Dimethylallyl diphosphate + 2 Oxidized ferredoxin + H2O <=> 1-Hydroxy-2-methyl-2-butenyl 4-diphosphate + 2 Reduced ferredoxin + 2 H+ (R08210, EC 1.17.7.4). Catalysed by 4-hydroxy-3-methylbut-2-en-1-yl diphosphate reductase: ispH.
  2,3-Dihydroxybenzoate <=> Enterochelin. 6 ATP + 3 2,3-Dihydroxybenzoate + 3 L-Serine <=> Enterochelin + 6 AMP + 6 Diphosphate (R07644, EC 6.3.2.14). Catalysed by enterobactin synthetase component D / holo-[acyl-carrier protein] synthase: QG404_01470.
  L-Valine <=> 3-Methyl-2-oxobutanoic acid. L-Valine + Pyruvate <=> 3-Methyl-2-oxobutanoic acid + L-Alanine (R01215, EC 2.6.1.66). Catalysed by valine--pyruvate aminotransferase: QG404_14370; alanine-synthesizing transaminase: QG404_06635.
  2-Oxoglutarate <=> Succinyl-CoA. 2-Oxoglutarate + CoA + NAD+ <=> Succinyl-CoA + CO2 + NADH + H+ (R08549, EC 1.2.1.105). Catalysed by 2-oxoglutarate dehydrogenase E1 component: sucA (QG404_10630); dihydrolipoyl dehydrogenase: lpdA; 2-oxoglutarate dehydrogenase E2 component (dihydrolipoamide succinyltransferase): odhB (QG404_10625).
  L-Glutamate <=> L-Glutamyl 5-phosphate. ATP + L-Glutamate <=> ADP + L-Glutamyl 5-phosphate (R00239, EC 2.7.2.11). Catalysed by glutamate 5-kinase: proB (QG404_11155).
  L-Glutamate <=> N-Acetyl-L-glutamate. Acetyl-CoA + L-Glutamate <=> CoA + N-Acetyl-L-glutamate (R00259, EC 2.3.1.1). Catalysed by amino-acid N-acetyltransferase: argA (QG404_03650).
  Links L-2,4-Diaminobutanoate and 1,3-Diaminopropane. L-2,4-Diaminobutanoate <=> 1,3-Diaminopropane + CO2 (R07650, EC 4.1.1.86). Catalysed by L-2,4-diaminobutyrate decarboxylase: QG404_12900.
  Uroporphyrinogen I <=> Coproporphyrinogen I. Uroporphyrinogen I <=> Coproporphyrinogen I + 4 CO2 (R04972, EC 4.1.1.37). Catalysed by uroporphyrinogen decarboxylase: hemE.
  Heme <=> Heme O. Heme + H2O + trans,trans-Farnesyl diphosphate <=> Heme O + Diphosphate (R07411, EC 2.5.1.141). Catalysed by heme o synthase: cyoE (QG404_04355).
  3-Phospho-D-glycerate <=> 3-Phospho-D-glyceroyl phosphate. ATP + 3-Phospho-D-glycerate <=> ADP + 3-Phospho-D-glyceroyl phosphate (R01512, EC 2.7.2.3). Catalysed by phosphoglycerate kinase: pgk (QG404_11700).
  3-Phospho-D-glycerate <=> 3-Phosphonooxypyruvate. 3-Phospho-D-glycerate + NAD+ <=> 3-Phosphonooxypyruvate + NADH + H+ (R01513, EC 1.1.1.95). Catalysed by D-3-phosphoglycerate dehydrogenase / 2-oxoglutarate reductase: serA (QG404_05085).
  L-Serine <=> Pyruvate. L-Serine <=> Pyruvate + Ammonia (R00220, EC 4.3.1.17, 4.3.1.19). Catalysed by L-serine dehydratase: QG404_09110, QG404_10465; threonine dehydratase: ilvA (QG404_01995).
  L-Serine <=> O-Phospho-L-serine. O-Phospho-L-serine + H2O <=> L-Serine + Orthophosphate (R00582, EC 3.1.3.3). Catalysed by phosphoserine phosphatase: serB (QG404_03980).
  O-Phospho-L-serine <=> 3-Phosphonooxypyruvate. O-Phospho-L-serine + 2-Oxoglutarate <=> 3-Phosphonooxypyruvate + L-Glutamate (R04173, EC 2.6.1.52). Catalysed by phosphoserine aminotransferase: serC (QG404_10265).
  L-Cystathionine <=> L-Cysteine. L-Cystathionine + H2O <=> L-Cysteine + Ammonia + 2-Oxobutanoate (R01001, EC 4.4.1.1). Catalysed by cystathionine gamma-lyase: QG404_11585.
  2-(2'-Methylthio)ethylmalic acid <=> 3-(2'-Methylthio)ethylmalic acid (R08620, EC 4.2.1.170). Catalysed by 3-isopropylmalate/(R)-2-methylmalate dehydratase large subunit: leuC.
  2-Oxo-5-methylthiopentanoic acid <=> Homomethionine. 2-Oxo-5-methylthiopentanoic acid + L-Amino acid <=> Homomethionine + 2-Oxo acid (R08622, EC 2.6.1.-). Catalysed by branched-chain amino acid aminotransferase: QG404_01985.
  D-Glycerate <=> 2-Phospho-D-glycerate. D-Glycerate + ATP <=> 2-Phospho-D-glycerate + ADP (R08572, EC 2.7.1.165). Catalysed by glycerate 2-kinase: QG404_06045.
  2-Phospho-D-glycerate <=> Phosphoenolpyruvate. 2-Phospho-D-glycerate <=> Phosphoenolpyruvate + H2O (R00658, EC 4.2.1.11). Catalysed by enolase 1/2/3: eno (QG404_11755).
  2-Phospho-D-glycerate <=> 3-Phospho-D-glycerate (R01518, EC 5.4.2.11). Catalysed by 2,3-bisphosphoglycerate-dependent phosphoglycerate mutase: gpmA (QG404_10520); 2,3-bisphosphoglycerate-dependent phosphoglycerate mutase: gpmB (QG404_04015).
  Ammonia <=> Carbamoyl phosphate. ATP + Ammonia + HCO3- <=> ADP + Carbamoyl phosphate + H2O (R00150, EC 2.7.2.2). Catalysed by carbamate kinase: arcC (QG404_03010).
  Ammonia <=> L-Glutamine. L-Glutamine + H2O <=> L-Glutamate + Ammonia (R00256, EC 3.5.1.2, 6.3.5.5). Catalysed by glutaminase: glsB (QG404_11340); carbamoyl-phosphate synthase large subunit: carB; carbamoyl-phosphate synthase small subunit: carA.
  ATP + Glycerol <=> ADP + sn-Glycerol 3-phosphate (R00847, EC 2.7.1.30). Catalysed by glycerol kinase: glpK (QG404_14530).
  Links Triacylglycerol and 1,2-Diacyl-sn-glycerol. Triacylglycerol + H2O <=> 1,2-Diacyl-sn-glycerol + Fatty acid (R02250, EC 3.1.1.3). Catalysed by triacylglycerol lipase: QG404_03935.
  Phosphatidate <=> CDP-diacylglycerol. CDP-diacylglycerol + H2O <=> CMP + Phosphatidate (R01797, EC 3.6.1.26). Catalysed by CDP-diacylglycerol pyrophosphatase: QG404_08470.
  CDP-diacylglycerol <=> Phosphatidylserine. CDP-diacylglycerol + L-Serine <=> CMP + Phosphatidylserine (R01800, EC 2.7.8.8). Catalysed by CDP-diacylglycerol---serine O-phosphatidyltransferase: pssA (QG404_10990).
  Phosphatidylserine <=> Phosphatidylethanolamine. Phosphatidylserine <=> Phosphatidylethanolamine + CO2 (R02055, EC 4.1.1.65). Catalysed by phosphatidylserine decarboxylase: asd (QG404_02230), QG404_12005.
  Phosphatidate <=> CDP-diacylglycerol. CTP + Phosphatidate <=> Diphosphate + CDP-diacylglycerol (R01799, EC 2.7.7.41). Catalysed by phosphatidate cytidylyltransferase: cdsA (QG404_03775).
  Phosphatidate <=> 1-Acyl-sn-glycerol 3-phosphate. Phosphatidate + CoA <=> 1-Acyl-sn-glycerol 3-phosphate + Acyl-CoA (R02241, EC 2.3.1.51). Catalysed by 1-acyl-sn-glycerol-3-phosphate acyltransferase: QG404_03510.
  1,2-Diacyl-sn-glycerol <=> Phosphatidate. ATP + 1,2-Diacyl-sn-glycerol <=> ADP + Phosphatidate (R02240, EC 2.7.1.107). Catalysed by diacylglycerol kinase (ATP): QG404_13575.
  ADP <=> ATP. ATP + NDP <=> ADP + Nucleoside triphosphate (R00331, EC 2.7.4.6). Catalysed by nucleoside-diphosphate kinase: ndk (QG404_05870).
  L-Glutamate 5-semialdehyde <=> L-Glutamyl 5-phosphate. L-Glutamate 5-semialdehyde + Orthophosphate + NADP+ <=> L-Glutamyl 5-phosphate + NADPH + H+ (R03313, EC 1.2.1.41). Catalysed by glutamate-5-semialdehyde dehydrogenase: proA (QG404_11150).
  L-Ornithine <=> Putrescine. L-Ornithine <=> Putrescine + CO2 (R00670, EC 4.1.1.17). Catalysed by ornithine decarboxylase: speF (QG404_11940).
  S-Adenosylmethioninamine + Putrescine <=> Spermidine. S-Adenosylmethioninamine + Putrescine <=> 5'-Methylthioadenosine + Spermidine (R01920, EC 2.5.1.16). Catalysed by spermidine synthase: speE (QG404_11860).
  sn-Glycerol 3-phosphate <=> Glycerone phosphate. sn-Glycerol 3-phosphate + NAD+ <=> Glycerone phosphate + NADH + H+ (R00842, EC 1.1.1.94). Catalysed by glycerol-3-phosphate dehydrogenase (NAD(P)+): gpsA (QG404_01605).
  sn-Glycerol 3-phosphate <=> Glycerone phosphate. sn-Glycerol 3-phosphate + NADP+ <=> Glycerone phosphate + NADPH + H+ (R00844, EC 1.1.1.94). Catalysed by glycerol-3-phosphate dehydrogenase (NAD(P)+): gpsA.
  sn-Glycerol 3-phosphate <=> Glycerone phosphate. sn-Glycerol 3-phosphate + FAD <=> Glycerone phosphate + FADH2 (R00848, EC 1.1.5.3). Catalysed by glycerol-3-phosphate dehydrogenase: glpD (QG404_01755).
  sn-Glycerol 3-phosphate <=> 1-Acyl-sn-glycerol 3-phosphate. sn-Glycerol 3-phosphate + Acyl-CoA <=> 1-Acyl-sn-glycerol 3-phosphate + CoA (R00851, EC 2.3.1.15). Catalysed by glycerol-3-phosphate O-acyltransferase: plsB (QG404_13580).
  sn-Glycerol 3-phosphate <=> 1-Acyl-sn-glycerol 3-phosphate. Acyl phosphate + sn-Glycerol 3-phosphate <=> 1-Acyl-sn-glycerol 3-phosphate + Orthophosphate (R12241, EC 2.3.1.275). Catalysed by acyl phosphate:glycerol-3-phosphate acyltransferase: plsY (QG404_03425).
  D-Ribulose 5-phosphate <=> D-Xylulose 5-phosphate (R01529, EC 5.1.3.1). Catalysed by ribulose-phosphate 3-epimerase: rpe (QG404_01300).
  2-Polyprenyl-6-methoxyphenol <=> 2-Polyprenyl-6-methoxy-1,4-benzoquinone. 2-Polyprenyl-6-methoxyphenol + Oxygen <=> 2-Polyprenyl-6-methoxy-1,4-benzoquinone + H2O (R08773, EC 1.14.13.-). Catalysed by 2-octaprenyl-6-methoxyphenol hydroxylase: ubiH.
  2-Polyprenyl-6-methoxy-1,4-benzoquinone <=> 2-Polyprenyl-3-methyl-6-methoxy-1,4-benzoquinone. 2-Polyprenyl-6-methoxy-1,4-benzoquinone + S-Adenosyl-L-methionine <=> 2-Polyprenyl-3-methyl-6-methoxy-1,4-benzoquinone + S-Adenosyl-L-homocysteine (R08774). Catalysed by demethylmenaquinone methyltransferase / 2-methoxy-6-polyprenyl-1,4-benzoquinol methylase: ubiE.
  2-Polyprenyl-3-methyl-6-methoxy-1,4-benzoquinone <=> 2-Polyprenyl-3-methyl-5-hydroxy-6-methoxy-1,4-benzoquinone. 2-Polyprenyl-3-methyl-6-methoxy-1,4-benzoquinone + Reduced acceptor + Oxygen <=> 2-Polyprenyl-3-methyl-5-hydroxy-6-methoxy-1,4-benzoquinone + Acceptor + H2O (R08775, EC 1.14.13.-). Catalysed by 3-demethoxyubiquinol 3-hydroxylase: ubiF.
  D-Fructose 6-phosphate <=> D-Fructose 1,6-bisphosphate. ATP + D-Fructose 6-phosphate <=> ADP + D-Fructose 1,6-bisphosphate (R00756, EC 2.7.1.11). Catalysed by 6-phosphofructokinase 1: pfkA (QG404_01750).
  D-Fructose 1,6-bisphosphate <=> Glycerone phosphate + D-Glyceraldehyde 3-phosphate (R01068, EC 4.1.2.13). Catalysed by fructose-bisphosphate aldolase, class II: fbaA (QG404_11695); fructose-bisphosphate aldolase, class I: fbaB (QG404_07605).
  D-Glyceraldehyde 3-phosphate <=> Glycerone phosphate (R01015, EC 5.3.1.1). Catalysed by triosephosphate isomerase (TIM): tpiA (QG404_14565).
  D-Glyceraldehyde 3-phosphate <=> 3-Phospho-D-glyceroyl phosphate. D-Glyceraldehyde 3-phosphate + Orthophosphate + NAD+ <=> 3-Phospho-D-glyceroyl phosphate + NADH + H+ (R01061, EC 1.2.1.12). Catalysed by glyceraldehyde 3-phosphate dehydrogenase (phosphorylating): gapA (QG404_08125).
  D-Glyceraldehyde 3-phosphate + D-Fructose 6-phosphate <=> D-Erythrose 4-phosphate + D-Xylulose 5-phosphate. D-Fructose 6-phosphate + D-Glyceraldehyde 3-phosphate <=> D-Erythrose 4-phosphate + D-Xylulose 5-phosphate (R01067, EC 2.2.1.1). Catalysed by transketolase: tkt (QG404_11710).
  D-Glyceraldehyde 3-phosphate + Sedoheptulose 7-phosphate <=> D-Xylulose 5-phosphate + D-Ribose 5-phosphate. Sedoheptulose 7-phosphate + D-Glyceraldehyde 3-phosphate <=> D-Ribose 5-phosphate + D-Xylulose 5-phosphate (R01641, EC 2.2.1.1). Catalysed by transketolase: tkt.
  D-Ribose 5-phosphate <=> 5-Phospho-alpha-D-ribose 1-diphosphate. ATP + D-Ribose 5-phosphate <=> AMP + 5-Phospho-alpha-D-ribose 1-diphosphate (R01049, EC 2.7.6.1). Catalysed by ribose-phosphate pyrophosphokinase: prs (QG404_08960).
  D-Ribose 5-phosphate <=> D-Ribulose 5-phosphate (R01056, EC 5.3.1.6). Catalysed by ribose 5-phosphate isomerase A: rpiA (QG404_05080).
  D-Glyceraldehyde 3-phosphate + Sedoheptulose 7-phosphate <=> D-Erythrose 4-phosphate + D-Fructose 6-phosphate. Sedoheptulose 7-phosphate + D-Glyceraldehyde 3-phosphate <=> D-Erythrose 4-phosphate + D-Fructose 6-phosphate (R08575, EC 2.2.1.2). Catalysed by transaldolase: tal (QG404_04055).
  D-Fructose 6-phosphate <=> D-Fructose 1,6-bisphosphate. D-Fructose 1,6-bisphosphate + H2O <=> D-Fructose 6-phosphate + Orthophosphate (R00762, EC 3.1.3.11). Catalysed by fructose-1,6-bisphosphatase I: fbp (QG404_02390).
  2-Oxoadipate <=> Glutaryl-CoA. 2-Oxoadipate + CoA + NAD+ <=> Glutaryl-CoA + CO2 + NADH + H+ (R01933, EC 1.2.1.-). Catalysed by dihydrolipoyl dehydrogenase: lpdA; 2-oxoglutarate dehydrogenase E2 component (dihydrolipoamide succinyltransferase): odhB.
  Indole <=> L-Tryptophan. L-Serine + Indole <=> L-Tryptophan + H2O (R00674, EC 4.2.1.20). Catalysed by tryptophan synthase alpha chain: trpA; tryptophan synthase beta chain: trpB.
  S-Adenosyl-L-methionine <=> S-Adenosylmethioninamine. S-Adenosyl-L-methionine + H+ <=> S-Adenosylmethioninamine + CO2 (R00178, EC 4.1.1.50). Catalysed by S-adenosylmethionine decarboxylase: speD (QG404_11865).
  L-Arginine <=> Agmatine. L-Arginine <=> Agmatine + CO2 (R00566, EC 4.1.1.19). Catalysed by arginine decarboxylase: speA (QG404_04835).
  Agmatine <=> Putrescine. Agmatine + H2O <=> Putrescine + Urea (R01157, EC 3.5.3.11). Catalysed by agmatinase: speB (QG404_04840).
  Agmatine <=> N-Carbamoylputrescine. Agmatine + H2O <=> N-Carbamoylputrescine + Ammonia (R01416, EC 3.5.3.12). Catalysed by agmatine deiminase: QG404_12310.
  Prephenate <=> 3-(4-Hydroxyphenyl)pyruvate. Prephenate + NAD+ <=> 3-(4-Hydroxyphenyl)pyruvate + CO2 + NADH + H+ (R01728, EC 1.3.1.12). Catalysed by chorismate mutase / prephenate dehydrogenase: tyrA.
  Isocitrate <=> Oxalosuccinate. Isocitrate + NADP+ <=> Oxalosuccinate + NADPH + H+ (R01899, EC 1.1.1.42). Catalysed by isocitrate dehydrogenase: icd (QG404_07155).
  Oxalosuccinate <=> 2-Oxoglutarate. Oxalosuccinate <=> 2-Oxoglutarate + CO2 (R00268, EC 1.1.1.42). Catalysed by isocitrate dehydrogenase: icd.
  (S)-Malate <=> Oxaloacetate. (S)-Malate + Quinone <=> Oxaloacetate + Hydroquinone (R00361, EC 1.1.5.4). Catalysed by malate dehydrogenase (quinone): mqo (QG404_13475).
  (S)-Malate <=> Fumarate. (S)-Malate <=> Fumarate + H2O (R01082, EC 4.2.1.2). Catalysed by fumarate hydratase, class II: fumC (QG404_08420).
  D-Glucose 1-phosphate <=> alpha-D-Glucose 6-phosphate (R00959, EC 5.4.2.2). Catalysed by phosphoglucomutase: pgm (QG404_10695).
  alpha-D-Glucose 6-phosphate <=> beta-D-Glucose 6-phosphate (R02739, EC 5.1.3.15, 5.3.1.9). Catalysed by glucose-6-phosphate 1-epimerase: QG404_08120; glucose-6-phosphate isomerase: pgi (QG404_13595).
  beta-D-Glucose 6-phosphate <=> D-Glucono-1,5-lactone 6-phosphate. beta-D-Glucose 6-phosphate + NADP+ <=> D-Glucono-1,5-lactone 6-phosphate + NADPH + H+ (R02736, EC 1.1.1.363, 1.1.1.49). Catalysed by glucose-6-phosphate 1-dehydrogenase: zwf (QG404_08740).
  D-Glucono-1,5-lactone 6-phosphate <=> 6-Phospho-D-gluconate. D-Glucono-1,5-lactone 6-phosphate + H2O <=> 6-Phospho-D-gluconate (R02035, EC 3.1.1.31). Catalysed by 6-phosphogluconolactonase: pgl (QG404_09580).
  6-Phospho-D-gluconate <=> D-Ribulose 5-phosphate. 6-Phospho-D-gluconate + NADP+ <=> D-Ribulose 5-phosphate + CO2 + NADPH + H+ (R01528, EC 1.1.1.44). Catalysed by 6-phosphogluconate dehydrogenase: gndA (QG404_09365).
  6-Phospho-D-gluconate <=> D-Ribulose 5-phosphate. 6-Phospho-D-gluconate + NAD+ <=> D-Ribulose 5-phosphate + CO2 + NADH + H+ (R10221, EC 1.1.1.343). Catalysed by 6-phosphogluconate dehydrogenase: gndA.
  beta-D-Glucose 6-phosphate <=> D-Glucono-1,5-lactone 6-phosphate. beta-D-Glucose 6-phosphate + NAD+ <=> D-Glucono-1,5-lactone 6-phosphate + NADH + H+ (R10907, EC 1.1.1.363). Catalysed by glucose-6-phosphate 1-dehydrogenase: zwf.
  alpha-D-Glucose 6-phosphate <=> beta-D-Fructose 6-phosphate (R02740, EC 5.3.1.9). Catalysed by glucose-6-phosphate isomerase: pgi.
  alpha-D-Glucose 6-phosphate <=> D-Fructose 6-phosphate (R13199, EC 5.3.1.9). Catalysed by glucose-6-phosphate isomerase: pgi.
  D-Glucose 1-phosphate <=> D-Glucose 6-phosphate (R08639, EC 5.4.2.2). Catalysed by phosphoglucomutase: pgm.
  D-Gluconic acid <=> 6-Phospho-D-gluconate. ATP + D-Gluconic acid <=> ADP + 6-Phospho-D-gluconate (R01737, EC 2.7.1.12). Catalysed by gluconokinase: gntK (QG404_13560).
  D-Glucose 6-phosphate <=> D-Fructose 6-phosphate (R00771, EC 5.3.1.9). Catalysed by glucose-6-phosphate isomerase: pgi.
  1D-myo-Inositol 3-phosphate <=> myo-Inositol. 1D-myo-Inositol 3-phosphate + H2O <=> myo-Inositol + Orthophosphate (R01187, EC 3.1.3.25). Catalysed by myo-inositol-1(or 4)-monophosphatase: suhB (QG404_05810).
  Succinate <=> Succinyl-CoA. ATP + Succinate + CoA <=> ADP + Orthophosphate + Succinyl-CoA (R00405, EC 6.2.1.5). Catalysed by succinyl-CoA synthetase alpha subunit: sucD (QG404_10615); succinyl-CoA synthetase beta subunit: sucC (QG404_10620).
  Succinate <=> Fumarate. Quinone + Succinate <=> Hydroquinone + Fumarate (R02164, EC 1.3.5.1). Catalysed by succinate dehydrogenase flavoprotein subunit: sdhA (QG404_10640); succinate dehydrogenase iron-sulfur subunit: QG404_10635; succinate dehydrogenase cytochrome b subunit: sdhC (QG404_10650); succinate dehydrogenase membrane anchor subunit: sdhD (QG404_10645); succinate dehydrogenase flavoprotein subunit: frdA (QG404_13430); succinate dehydrogenase iron-sulfur subunit: QG404_13435; succinate dehydrogenase subunit C: frdC (QG404_13440); succinate dehydrogenase subunit D: frdD (QG404_13445).
  L-Threonine <=> 2-Oxobutanoate. L-Threonine <=> 2-Oxobutanoate + Ammonia (R00996, EC 4.3.1.19). Catalysed by threonine dehydratase: ilvA.
  Penicillin <=> Penicilloic acid. Penicillin + H2O <=> Penicilloic acid (R06363, EC 3.5.2.6). Catalysed by beta-lactamase class A: QG404_01480.
  Fe-coproporphyrin III <=> Coproporphyrin III. Fe-coproporphyrin III + 2 H+ <=> Coproporphyrin III + Fe2+ (R11329, EC 4.99.1.9). Catalysed by protoporphyrin/coproporphyrin ferrochelatase: hemH.
  Aminofructose 6-phosphate <=> Iminoerythrose 4-phosphate. Aminofructose 6-phosphate + D-Ribose 5-phosphate <=> Iminoerythrose 4-phosphate + Sedoheptulose 7-phosphate (R06590, EC 2.2.1.1). Catalysed by transketolase: tkt.
  AMP <=> ADP. ATP + AMP <=> 2 ADP (R00127, EC 2.7.4.3). Catalysed by adenylate kinase: adk (QG404_04525).
  IMP <=> 1-(5'-Phosphoribosyl)-5-formamido-4-imidazolecarboxamide. IMP + H2O <=> 1-(5'-Phosphoribosyl)-5-formamido-4-imidazolecarboxamide (R01127, EC 3.5.4.10). Catalysed by phosphoribosylaminoimidazolecarboxamide formyltransferase / IMP cyclohydrolase: purH (QG404_13935).
  IMP <=> Xanthosine 5'-phosphate. IMP + NAD+ + H2O <=> Xanthosine 5'-phosphate + NADH + H+ (R01130, EC 1.1.1.205). Catalysed by IMP dehydrogenase: guaB (QG404_07805).
  Xanthosine 5'-phosphate <=> Xanthine. Xanthosine 5'-phosphate + Diphosphate <=> Xanthine + 5-Phospho-alpha-D-ribose 1-diphosphate (R02142, EC 2.4.2.22, 2.4.2.8). Catalysed by hypoxanthine phosphoribosyltransferase: hpt (QG404_11845); xanthine phosphoribosyltransferase: gpt (QG404_11170).
  Xanthosine 5'-phosphate <=> Xanthosine. Xanthosine 5'-phosphate + H2O <=> Xanthosine + Orthophosphate (R02719, EC 3.1.3.5). Catalysed by 5'/3'-nucleotidase: surE (QG404_12115); 5'-nucleotidase / UDP-sugar diphosphatase: ushA (QG404_04550).
  Xanthosine <=> Xanthine. Xanthosine + Orthophosphate <=> Xanthine + alpha-D-Ribose 1-phosphate (R02297, EC 2.4.2.1). Catalysed by purine-nucleoside phosphorylase: deoD (QG404_03970).
  L-Asparagine <=> L-Aspartate. ATP + L-Aspartate + Ammonia <=> AMP + Diphosphate + L-Asparagine (R00483, EC 6.3.1.1). Catalysed by aspartate--ammonia ligase: asnA (QG404_14925).
  L-Asparagine <=> L-Aspartate. L-Asparagine + H2O <=> L-Aspartate + Ammonia (R00485, EC 3.5.1.1). Catalysed by L-asparaginase: ansA (QG404_08145), ansB (QG404_10270), ansB (QG404_11670).
  N-Acetylornithine <=> L-Ornithine. N-Acetylornithine + H2O <=> Acetate + L-Ornithine (R00669, EC 3.5.1.16). Catalysed by acetylornithine deacetylase: argE (QG404_01895).
  Ethanol <=> Acetaldehyde. Ethanol + NAD+ <=> Acetaldehyde + NADH + H+ (R00754, EC 1.1.1.1). Catalysed by acetaldehyde dehydrogenase / alcohol dehydrogenase: adhE (QG404_08205).
  5-Phosphoribosylamine <=> 5-Phospho-alpha-D-ribose 1-diphosphate. 5-Phosphoribosylamine + Diphosphate + L-Glutamate <=> L-Glutamine + 5-Phospho-alpha-D-ribose 1-diphosphate + H2O (R01072, EC 2.4.2.14). Catalysed by amidophosphoribosyltransferase: purF (QG404_06210).
  L-Leucine <=> 4-Methyl-2-oxopentanoate. L-Leucine + 2-Oxoglutarate <=> 4-Methyl-2-oxopentanoate + L-Glutamate (R01090, EC 2.6.1.42). Catalysed by branched-chain amino acid aminotransferase: QG404_01985.
  Apo-[acyl-carrier protein] <=> Acyl-carrier protein. CoA + Apo-[acyl-carrier protein] <=> Adenosine 3',5'-bisphosphate + Acyl-carrier protein (R01625, EC 2.7.8.7). Catalysed by holo-[acyl-carrier protein] synthase: acpS (QG404_05735); enterobactin synthetase component D / holo-[acyl-carrier protein] synthase: QG404_01470.
  (S)-3-Hydroxybutanoyl-CoA <=> Acetoacetyl-CoA. (S)-3-Hydroxybutanoyl-CoA + NAD+ <=> Acetoacetyl-CoA + NADH + H+ (R01975, EC 1.1.1.35). Catalysed by 3-hydroxyacyl-CoA dehydrogenase / enoyl-CoA hydratase / 3-hydroxybutyryl-CoA epimerase: fadJ (QG404_06110); 3-hydroxyacyl-CoA dehydrogenase / enoyl-CoA hydratase / 3-hydroxybutyryl-CoA epimerase / enoyl-CoA isomerase: fadB (QG404_12210).
  (S)-3-Hydroxybutanoyl-CoA <=> Crotonoyl-CoA. (S)-3-Hydroxybutanoyl-CoA <=> Crotonoyl-CoA + H2O (R03026, EC 4.2.1.17). Catalysed by 3-hydroxyacyl-CoA dehydrogenase / enoyl-CoA hydratase / 3-hydroxybutyryl-CoA epimerase: fadJ; 3-hydroxyacyl-CoA dehydrogenase / enoyl-CoA hydratase / 3-hydroxybutyryl-CoA epimerase / enoyl-CoA isomerase: fadB.
  5-Phosphoribosylamine <=> 5'-Phosphoribosylglycinamide. ATP + 5-Phosphoribosylamine + Glycine <=> ADP + Orthophosphate + 5'-Phosphoribosylglycinamide (R04144, EC 6.3.4.13). Catalysed by phosphoribosylamine---glycine ligase: purD (QG404_13940).
  5'-Phosphoribosylglycinamide <=> 5'-Phosphoribosyl-N-formylglycinamide. 10-Formyltetrahydrofolate + 5'-Phosphoribosylglycinamide <=> Tetrahydrofolate + 5'-Phosphoribosyl-N-formylglycinamide (R04325, EC 2.1.2.2). Catalysed by phosphoribosylglycinamide formyltransferase 1: purN (QG404_07680).
  5'-Phosphoribosyl-N-formylglycinamide <=> 2-(Formamido)-N1-(5'-phosphoribosyl)acetamidine. ATP + 5'-Phosphoribosyl-N-formylglycinamide + L-Glutamine + H2O <=> ADP + Orthophosphate + 2-(Formamido)-N1-(5'-phosphoribosyl)acetamidine + L-Glutamate (R04463, EC 6.3.5.3). Catalysed by phosphoribosylformylglycinamidine synthase: purL (QG404_05760).
  2-(Formamido)-N1-(5'-phosphoribosyl)acetamidine <=> Aminoimidazole ribotide. ATP + 2-(Formamido)-N1-(5'-phosphoribosyl)acetamidine <=> ADP + Orthophosphate + Aminoimidazole ribotide (R04208, EC 6.3.3.1). Catalysed by phosphoribosylformylglycinamidine cyclo-ligase: purM (QG404_07685).
  Aminoimidazole ribotide <=> 5-Carboxyamino-1-(5-phospho-D-ribosyl)imidazole. ATP + Aminoimidazole ribotide + HCO3- <=> ADP + Orthophosphate + 5-Carboxyamino-1-(5-phospho-D-ribosyl)imidazole (R07404, EC 6.3.4.18). Catalysed by 5-(carboxyamino)imidazole ribonucleotide synthase: purK (QG404_04600).
  5-Carboxyamino-1-(5-phospho-D-ribosyl)imidazole <=> 1-(5-Phospho-D-ribosyl)-5-amino-4-imidazolecarboxylate (R07405, EC 5.4.99.18). Catalysed by 5-(carboxyamino)imidazole ribonucleotide mutase: purE (QG404_04605).
  1-(5-Phospho-D-ribosyl)-5-amino-4-imidazolecarboxylate <=> 1-(5'-Phosphoribosyl)-5-amino-4-(N-succinocarboxamide)-imidazole. ATP + 1-(5-Phospho-D-ribosyl)-5-amino-4-imidazolecarboxylate + L-Aspartate <=> ADP + Orthophosphate + 1-(5'-Phosphoribosyl)-5-amino-4-(N-succinocarboxamide)-imidazole (R04591, EC 6.3.2.6). Catalysed by phosphoribosylaminoimidazole-succinocarboxamide synthase: QG404_07740.
  1-(5'-Phosphoribosyl)-5-amino-4-(N-succinocarboxamide)-imidazole <=> 1-(5'-Phosphoribosyl)-5-amino-4-imidazolecarboxamide. 1-(5'-Phosphoribosyl)-5-amino-4-(N-succinocarboxamide)-imidazole <=> Fumarate + 1-(5'-Phosphoribosyl)-5-amino-4-imidazolecarboxamide (R04559, EC 4.3.2.2). Catalysed by adenylosuccinate lyase: purB (QG404_07130).
  1-(5'-Phosphoribosyl)-5-amino-4-imidazolecarboxamide <=> 1-(5'-Phosphoribosyl)-5-formamido-4-imidazolecarboxamide. 10-Formyltetrahydrofolate + 1-(5'-Phosphoribosyl)-5-amino-4-imidazolecarboxamide <=> Tetrahydrofolate + 1-(5'-Phosphoribosyl)-5-formamido-4-imidazolecarboxamide (R04560, EC 2.1.2.3). Catalysed by phosphoribosylaminoimidazolecarboxamide formyltransferase / IMP cyclohydrolase: purH.
  (2S,3S)-3-Hydroxy-2-methylbutanoyl-CoA <=> 2-Methylacetoacetyl-CoA. (2S,3S)-3-Hydroxy-2-methylbutanoyl-CoA + NAD+ <=> 2-Methylacetoacetyl-CoA + NADH + H+ (R04203, EC 1.1.1.35). Catalysed by 3-hydroxyacyl-CoA dehydrogenase / enoyl-CoA hydratase / 3-hydroxybutyryl-CoA epimerase: fadJ; 3-hydroxyacyl-CoA dehydrogenase / enoyl-CoA hydratase / 3-hydroxybutyryl-CoA epimerase / enoyl-CoA isomerase: fadB.
  (2S,3S)-3-Hydroxy-2-methylbutanoyl-CoA <=> 2-Methylbut-2-enoyl-CoA. (2S,3S)-3-Hydroxy-2-methylbutanoyl-CoA <=> 2-Methylbut-2-enoyl-CoA + H2O (R04204, EC 4.2.1.17). Catalysed by 3-hydroxyacyl-CoA dehydrogenase / enoyl-CoA hydratase / 3-hydroxybutyryl-CoA epimerase: fadJ; 3-hydroxyacyl-CoA dehydrogenase / enoyl-CoA hydratase / 3-hydroxybutyryl-CoA epimerase / enoyl-CoA isomerase: fadB.
  2-Octaprenyl-6-methoxy-1,4-benzoquinone <=> 2-Octaprenyl-3-methyl-6-methoxy-1,4-benzoquinone. 2-Octaprenyl-6-methoxy-1,4-benzoquinone + S-Adenosyl-L-methionine <=> 2-Octaprenyl-3-methyl-6-methoxy-1,4-benzoquinone + S-Adenosyl-L-homocysteine (R04990). Catalysed by demethylmenaquinone methyltransferase / 2-methoxy-6-polyprenyl-1,4-benzoquinol methylase: ubiE.
  2-Octaprenyl-3-methyl-5-hydroxy-6-methoxy-1,4-benzoquinone <=> Ubiquinone-8. 2-Octaprenyl-3-methyl-5-hydroxy-6-methoxy-1,4-benzoquinone + S-Adenosyl-L-methionine <=> Ubiquinone-8 + S-Adenosyl-L-homocysteine (R05614, EC 2.1.1.64). Catalysed by 2-polyprenyl-6-hydroxyphenyl methylase / 3-demethylubiquinone-9 3-methyltransferase: ubiG.
  UDP-glucose <=> D-Glucose 1-phosphate. UTP + D-Glucose 1-phosphate <=> Diphosphate + UDP-glucose (R00289, EC 2.7.7.9). Catalysed by UTP--glucose-1-phosphate uridylyltransferase: galU (QG404_08190).
  Enzyme N6-(dihydrolipoyl)lysine + NAD+ <=> Enzyme N6-(lipoyl)lysine + NADH + H+ (R07618, EC 1.8.1.4). Catalysed by dihydrolipoyl dehydrogenase: lpdA.

Other genes on the map
  glpE (QG404_01770): thiosulfate sulfurtransferase GlpE [K02439; EC 2.8.1.1]
  plsX (QG404_06970): phosphate acyltransferase PlsX [K03621; EC 2.3.1.274]

Modules complete in this genome
  Valine/isoleucine biosynthesis, pyruvate => valine / 2-oxobutanoate => isoleucine (M00019)
  Cysteine biosynthesis, serine => cysteine (M00021)
  Shikimate pathway, phosphoenolpyruvate + erythrose-4P => chorismate (M00022)
  Tryptophan biosynthesis, chorismate => tryptophan (M00023)
  Phenylalanine biosynthesis, chorismate => phenylpyruvate => phenylalanine (M00024)
  Riboflavin biosynthesis, plants and bacteria, GTP => riboflavin/FMN/FAD (M00125)
  Glyoxylate cycle (M00012)
  Ubiquinone biosynthesis, prokaryotes, chorismate (+ polyprenyl-PP) => ubiquinol (M00117)
  Threonine biosynthesis, aspartate => homoserine => threonine (M00018)
  Heme biosynthesis, plants and bacteria, glutamate => heme (M00121)
  Leucine biosynthesis, 2-oxoisovalerate => 2-oxoisocaproate (M00432)
